A KEGG organism pathway
Organism: Listeria ivanovii subsp. londoniensis WSLC 30167 (Prokaryotes > Bacteria > Bacilli > Listeria)
The steps and any description are KEGG's general ones. This genome's genes are matched to them by orthology.

Reactions
* 5-Oxopentanoate <=> Glutarate. 5-Oxopentanoate + NAD+ + H2O <=> Glutarate + NADH + H+ (R02401, EC 1.2.1.20). Catalysed by succinate-semialdehyde dehydrogenase / glutarate-semialdehyde dehydrogenase: gabD (JL58_04795).
* Acetoacetyl-CoA => Acetyl-CoA. 2 Acetyl-CoA <=> CoA + Acetoacetyl-CoA (R00238, EC 2.3.1.9). Catalysed by acetyl-CoA C-acetyltransferase: JL58_07425.
* Enzyme N6-(dihydrolipoyl)lysine => Enzyme N6-(lipoyl)lysine. Enzyme N6-(dihydrolipoyl)lysine + NAD+ <=> Enzyme N6-(lipoyl)lysine + NADH + H+ (R07618, EC 1.8.1.4). Catalysed by dihydrolipoyl dehydrogenase: JL58_05540, JL58_07120.
* D-Lysine <=> 6-Amino-2-oxohexanoate. D-Lysine + 2-Oxo acid <=> 6-Amino-2-oxohexanoate + D-Amino acid (R02851, EC 2.6.1.21). Catalysed by D-alanine transaminase: JL58_08495.

The pathway described above: Lysine degradation - Listeria ivanovii subsp. londoniensis WSLC 30167
KEGG pathway lia00310
Class: Metabolism > Amino acid metabolism
